One subsystem of KBase model GCF_000511305.1, a genome-scale metabolic model of Rhodococcus pyridinivorans SB3094: 61 reactions and 58 genes.
The model file names no subsystems; reactions are grouped by the subsystem or pathway that their identifiers have in BiGG, VMH, KEGG or MetaCyc, so a group may be only a fragment of its pathway.

- H2O + Guanosine 3',5'-bis(diphosphate) → PPi + GDP in the cytosol. guanosine-3',5'-bis(diphosphate) 3'-diphosphohydrolase (EC 3.1.7.2), encoded by Y013_RS23915.
- ATP + AMP + H+ ⇌ 2 ADP in the cytosol. ATP:AMP phosphotransferase (EC 2.7.4.3), encoded by Y013_RS18510 and Y013_RS08240.
- Allantoin ⇌ (R)-Allantoin in the cytosol. (S)(+)-Allantoin racemase (EC 5.1.99.3), encoded by Y013_RS19640.
- H+ + 5'-Phosphoribosyl-4-carboxy-5-aminoimidazole → CO2 + AIR in the cytosol. 1-(5-Phospho-D-ribosyl)-5-amino-4-imidazolecarboxylate carboxy-lyase (EC 4.1.1.21), encoded by (Y013_RS07520 and purE) or Y013_RS07520 or purE.
- ATP + 5'-Phosphoribosylformylglycinamidine ⇌ ADP + Phosphate + H+ + AIR in the cytosol. 2-(Formamido)-N1-(5-phosphoribosyl)acetamidine cyclo-ligase (ADP-forming) (EC 6.3.3.1), encoded by purM.
- H2O + dGMP → Phosphate + Deoxyguanosine in the cytosol. 2'-Deoxyguanosine 5'-monophosphate phosphohydrolase (EC 3.1.3.5), encoded by Y013_RS17205.
- H2O + dGTP ⇌ Deoxyguanosine + Triphosphate in the cytosol. dGTP triphosphohydrolase (EC 3.1.5.1), encoded by Y013_RS06145.
- Phosphate + Deoxyguanosine ⇌ Guanine + deoxyribose-1-phosphate in the cytosol. Deoxyguanosine:orthophosphate ribosyltransferase (EC 2.4.2.1, 2.4.2.4), encoded by Y013_RS07735.
- Phosphate + Guanosine ⇌ Guanine + Ribose 1-phosphate in the cytosol. guanosine:phosphate alpha-D-ribosyltransferase (EC 2.4.2.1, 2.4.2.15), encoded by Y013_RS07735.
- PRPP + Guanine → PPi + H+ + GMP in the cytosol. GMP:diphosphate 5-phospho-alpha-D-ribosyltransferase (EC 2.4.2.22, 2.4.2.7, 2.4.2.8), encoded by hpt.
- H2O + GMP → Phosphate + Guanosine in the cytosol. Guanosine 5'-monophosphate phosphohydrolase (EC 3.1.3.5), encoded by Y013_RS17205.
- H2O + Guanosine ⇌ D-Ribose + Guanine in the cytosol. Guanosine ribohydrolase (EC 3.2.2.1, 3.2.2.8), encoded by Y013_RS13300.
- H2O + Adenosine ⇌ D-Ribose + Adenine in the cytosol. Adenosine ribohydrolase (EC 3.2.2.1, 3.2.2.7, 3.2.2.8), encoded by Y013_RS13300.
- H2O + Xanthosine ⇌ D-Ribose + XAN in the cytosol. Xanthosine ribohydrolase (EC 3.2.2.1, 3.2.2.8), encoded by Y013_RS13300.
- H2O + Inosine ⇌ D-Ribose + HYXN in the cytosol. Inosine ribohydrolase (EC 3.2.2.1, 3.2.2.2, 3.2.2.8), encoded by Y013_RS13300.
- PRPP + HYXN → PPi + H+ + IMP in the cytosol. IMP:diphosphate phospho-D-ribosyltransferase (EC 2.4.2.8), encoded by hpt.
- GTP + L-Aspartate + IMP → Phosphate + GDP + 2 H+ + Adenylosuccinate in the cytosol. IMP:L-aspartate ligase (GDP-forming) (EC 6.3.4.4), encoded by Y013_RS14050 and Y013_RS10060.
- Adenylosuccinate ⇌ AMP + Fumarate in the cytosol. N6-(1,2-dicarboxyethyl)AMP AMP-lyase (fumarate-forming) (EC 4.3.2.2), encoded by purB.
- SAICAR ⇌ H+ + Fumarate + AICAR in the cytosol. 1-(5'-Phosphoribosyl)-5-amino-4-(N-succinocarboxamide)-imidazole AMP-lyase (EC 4.3.2.2), encoded by purB.
- 10-Formyltetrahydrofolate + AICAR ⇌ Tetrahydrofolate + FAICAR in the cytosol. 10-Formyltetrahydrofolate:5'-phosphoribosyl-5-amino-4-imidazolecarboxamide formyltransferase (EC 2.1.2.3), encoded by purH.
- 10-Formyltetrahydrofolate + GAR ⇌ H+ + Tetrahydrofolate + N-Formyl-GAR in the cytosol. 10-Formyltetrahydrofolate:5'-phosphoribosylglycinamide formyltransferase (EC 2.1.2.2), encoded by purN.
- H2O + ATP + L-Glutamine + N-Formyl-GAR → ADP + Phosphate + L-Glutamate + H+ + 5'-Phosphoribosylformylglycinamidine in the cytosol. 5'-Phosphoribosylformylglycinamide:L-glutamine amido-ligase (ADP-forming) (EC 6.3.5.3), encoded by purS and purQ and purL.
- H2O + IMP ⇌ FAICAR in the cytosol. IMP 1,2-hydrolase (decyclizing) (EC 2.1.2.3, 3.5.4.10), encoded by purH.
- H2O + IMP → Phosphate + Inosine in the cytosol. Inosine 5'-monophosphate phosphohydrolase (EC 3.1.3.5, 3.1.3.99), encoded by Y013_RS17205.
- Phosphate + Inosine ⇌ HYXN + Ribose 1-phosphate in the cytosol. inosine:phosphate alpha-D-ribosyltransferase (EC 2.4.2.1, 2.4.2.15), encoded by Y013_RS07735.
- H2O + NAD + HYXN ⇌ NADH + H+ + XAN in the cytosol. hypoxanthine:NAD+ oxidoreductase (EC 1.17.1.4), encoded by Y013_RS06820 or Y013_RS21940 or Y013_RS21945 or Y013_RS21940.
- H2O + NAD + XAN → NADH + H+ + Urate in the cytosol. xanthine:NAD+ oxidoreductase (EC 1.1.1.204, 1.17.1.4), encoded by Y013_RS06820 or (Y013_RS21940 and Y013_RS21945).
- PRPP + XAN → PPi + H+ + XMP in the cytosol. XMP:pyrophosphate phosphoribosyltransferase (EC 2.4.2.22, 2.4.2.8), encoded by hpt.
- H2O + ATP + L-Glutamine + XMP → PPi + AMP + L-Glutamate + 3 H+ + GMP in the cytosol. Xanthosine-5'-phosphate:L-glutamine amido-ligase (AMP-forming) (EC 6.3.5.2), encoded by guaA.
- ATP + H+ + GMP ⇌ ADP + GDP in the cytosol. ATP:GMP phosphotransferase (EC 2.7.4.8), encoded by gmk.
- H2O + XMP → Phosphate + Xanthosine in the cytosol. Xanthosine 5'-phosphate phosphohydrolase (EC 3.1.3.5), encoded by Y013_RS17205.
- Phosphate + Xanthosine ⇌ XAN + Ribose 1-phosphate in the cytosol. Xanthosine:orthophosphate ribosyltransferase (EC 2.4.2.-, 2.4.2.1), encoded by Y013_RS07735.
- Phosphate + Adenosine ⇌ Adenine + Ribose 1-phosphate in the cytosol. Adenosine:phosphate alpha-D-ribosyltransferase (EC 2.4.2.1), encoded by Y013_RS07735.
- PRPP + Adenine → PPi + AMP + H+ in the cytosol. AMP:diphosphate phospho-D-ribosyltransferase (EC 2.4.2.7, 2.4.2.8), encoded by Y013_RS02110.
- Phosphate + Deoxyadenosine ⇌ Adenine + deoxyribose-1-phosphate in the cytosol. Deoxyadenosine:orthophosphate ribosyltransferase (EC 2.4.2.1), encoded by Y013_RS07735.
- Phosphate + Deoxyinosine ⇌ HYXN + deoxyribose-1-phosphate in the cytosol. Deoxyinosine:orthophosphate ribosyltransferase (EC 2.4.2.1, 2.4.2.4), encoded by Y013_RS07735.
- H2O + NAD + IMP ⇌ NADH + H+ + XMP in the cytosol. IMP:NAD+ oxidoreductase (EC 1.1.1.205), encoded by guaB.
- H2O + H+ + Guanine → NH3 + XAN in the cytosol. Guanine aminohydrolase (EC 3.5.4.3), encoded by Y013_RS21950.
- H2O + Allantoate ⇌ Urea + Ureidoglycolate in the cytosol. Allantoate amidinohydrolase (EC 3.5.3.4), encoded by alc.
- H2O + 2 H+ + Urea → CO2 + 2 NH3 in the cytosol. Urea amidohydrolase (EC 3.5.1.5), encoded by (Y013_RS03305 and Y013_RS03295 and ureC and ureB and Y013_RS13475) or (Y013_RS03290 and ureG and Y013_RS13500 and Y013_RS03280 and ureG).
- 5-Hydroxy-2-oxo-4-ureido-2,5-dihydro-1H-imidazole-5-carboxylate → CO2 + (R)-Allantoin in the cytosol. rxn04457, no gene assigned.
- H2O + L-Glutamine + PRPP → PPi + L-Glutamate + H+ + 5-Phosphoribosylamine in the cytosol. 5-phosphoribosylamine:diphosphate phospho-alpha-D-ribosyltransferase (glutamate-amidating) (EC 2.4.2.14), encoded by purF.
- ATP + Glycine + 5-Phosphoribosylamine → ADP + Phosphate + H+ + GAR in the cytosol. 5-Phospho-D-ribosylamine:glycine ligase (ADP-forming) (EC 6.3.4.13), encoded by purD.
- ATP + GDP ⇌ ADP + GTP in the cytosol. ATP:GDP phosphotransferase (EC 2.7.4.6), encoded by ndk.
- H2O + AMP → Phosphate + Adenosine in the cytosol. Adenosine 5'-monophosphate phosphohydrolase (EC 3.1.3.5), encoded by Y013_RS17205.
- ATP + Adenosine ⇌ ADP + AMP + H+ in the cytosol. ATP:adenosine 5'-phosphotransferase (EC 2.7.1.20, 2.7.1.74), encoded by Y013_RS05815.
- H2O + H+ + Adenosine → NH3 + Inosine in the cytosol. Adenosine aminohydrolase (EC 3.5.4.4), encoded by Y013_RS07780 and Y013_RS22440.
- ATP + H+ + dGMP ⇌ ADP + dGDP in the cytosol. ATP:(d)GMP phosphotransferase (EC 2.7.4.12, 2.7.4.8), encoded by gmk.
- ATP + dGDP ⇌ ADP + dGTP in the cytosol. ATP:dGDP phosphotransferase (EC 2.7.4.6), encoded by ndk.
- ATP + L-Aspartate + 5'-Phosphoribosyl-4-carboxy-5-aminoimidazole → ADP + Phosphate + H+ + SAICAR in the cytosol. 1-(5-Phosphoribosyl)-5-amino-4-carboxyimidazole:L-aspartate ligase (ADP-forming) (EC 6.3.2.6), encoded by Y013_RS19200.
- ATP + IDP ⇌ ADP + ITP in the cytosol. ATP:IDP phosphotransferase (EC 2.7.4.6), encoded by ndk.
- H2O + ADPribose → AMP + 2 H+ + ribose-5-phosphate in the cytosol. ADPribose ribophosphohydrolase (EC 3.6.1.-, 3.6.1.13, 3.6.1.21), encoded by Y013_RS04480.
- ADP + trdrd → H2O + dADP + trdox in the cytosol. 2'-Deoxyadenosine 5'-diphosphate:oxidized-thioredoxin 2'-oxidoreductase (EC 1.17.4.1), encoded by nrdF and nrdE and nrdI.
- ATP + H+ + dAMP ⇌ ADP + dADP in the cytosol. ATP:dAMP phosphotransferase (EC 2.7.4.11, 2.7.4.3), encoded by Y013_RS18510 and Y013_RS08240.
- ATP + dADP ⇌ ADP + dATP in the cytosol. ATP:dADP phosphotransferase (EC 2.7.4.6), encoded by ndk.
- ATP + Sulfate ⇌ PPi + APS in the cytosol. ATP:sulfate adenylyltransferase (EC 2.7.7.4), encoded by cysD or (Y013_RS06285 and cysC).
- ATP + GTP ⇌ AMP + 2 H+ + Guanosine 5'-triphosphate,3'-diphosphate in the cytosol. ATP:GTP 3'-diphosphotransferase (EC 2.7.6.5), encoded by Y013_RS02115 or Y013_RS11905.
- ATP → PPi + H+ + cAMP in the cytosol. ATP diphosphate-lyase (cyclizing; 3',5'-cyclic-AMP-forming) (EC 4.6.1.1), encoded by (Y013_RS00040 and Y013_RS11940 and Y013_RS11330 and Y013_RS03565) or (Y013_RS00040 and Y013_RS11940 and Y013_RS11330 and Y013_RS03565).
- H2O + dAMP → Phosphate + Deoxyadenosine in the cytosol. 2'-Deoxyadenosine 5'-monophosphate phosphohydrolase (EC 3.1.3.5), encoded by Y013_RS17205.
- H2O + H+ + Deoxyadenosine → NH3 + Deoxyinosine in the cytosol. Deoxyadenosine aminohydrolase (EC 3.5.4.4), encoded by Y013_RS07780 and Y013_RS22440.
- GDP + trdrd → H2O + dGDP + trdox in the cytosol. 2'-Deoxyguanosine 5'-diphosphate:oxidized-thioredoxin 2'-oxidoreductase (EC 1.17.4.1), encoded by nrdF and nrdE and nrdI.

Genes: hpt, Y013_RS07735, purB, Y013_RS06820, Y013_RS21940, Y013_RS21945, Y013_RS23915, Y013_RS18510, Y013_RS08240, Y013_RS19640, Y013_RS17205, Y013_RS07520, purE, guaA, alc, Y013_RS13300, Y013_RS02110, purF, ndk, Y013_RS14050, Y013_RS10060, Y013_RS06145, gmk, Y013_RS19200, purH, Y013_RS04480, purD, nrdF, nrdE, nrdI, cysD, Y013_RS06285, cysC, Y013_RS02115, Y013_RS11905, Y013_RS00040, Y013_RS11940, Y013_RS11330, Y013_RS03565, Y013_RS03305, Y013_RS03295, ureC, ureB, Y013_RS13475, Y013_RS03290, ureG, Y013_RS13500, Y013_RS03280, purM, guaB, purS, purQ, purL, Y013_RS05815, Y013_RS21950, purN, Y013_RS07780, Y013_RS22440

Subsystem: Purine metabolism